Pathway: Homologous recombination - Xanthomonas oryzae pv. oryzicola CFBP7342
KEGG pathway xoz03440
Organism: Xanthomonas oryzae pv. oryzicola CFBP7342 (Prokaryotes > Bacteria > other Gammaproteobacteria > Xanthomonas)
Derived from the reference map by orthology, which does not show that the pathway is active here.
Only part of this genome's gene assignments is listed here.
Class: Genetic Information Processing > Replication and repair

[Genes]
  BE73_14440: polynucleotide phosphorylase\/polyadenylase [K00962; EC 2.7.7.8]
  BE73_05835: crossover junction endodeoxyribonuclease RuvC [K01159; EC 3.1.21.10]
  BE73_03150: DNA helicase [K02314; EC 5.6.2.3]
  BE73_07755: DNA helicase [K02314; EC 5.6.2.3]
  BE73_21665: DNA primase [K02316; EC 2.7.7.101]
  BE73_22385: DNA polymerase I [K02335; EC 2.7.7.7]
  BE73_07325: DNA polymerase III subunit alpha [K02337; EC 2.7.7.7]
  BE73_00010: DNA polymerase III subunit beta [K02338; EC 2.7.7.7]
  BE73_04585: DNA polymerase III subunit chi [K02339; EC 2.7.7.7]
  BE73_15040: DNA polymerase III subunit delta [K02340; EC 2.7.7.7]
  BE73_18550: DNA polymerase III subunit delta' [K02341; EC 2.7.7.7]
  BE73_18730: DNA polymerase III subunit epsilon [K02342; EC 2.7.7.7]
  BE73_18655: DNA polymerase III subunit gamma\/tau [K02343; EC 2.7.7.7]
  ruvB (BE73_05850): ATP-dependent DNA helicase RuvB [K03551; EC 5.6.2.4]
  BE73_23815: exodeoxyribonuclease V subunit alpha [K03581; EC 3.1.11.5]
  BE73_23810: exodeoxyribonuclease V subunit beta [K03582; EC 3.1.11.5]
  BE73_23805: exodeoxyribonuclease V subunit gamma [K03583; EC 3.1.11.5]
  BE73_06255: ATP-dependent DNA helicase RecQ [K03654; EC 5.6.2.4]
  BE73_18320: ATP-dependent DNA helicase RecG [K03655; EC 5.6.2.4]
  uvrD (BE73_22440): DNA-dependent helicase II [K03657; EC 5.6.2.4]
  BE73_02625: primosome assembly protein PriA [K04066; EC 5.6.2.4]
  recR (BE73_18645): recombination protein RecR [K06187]
